# RNA degradation - Variovorax paradoxus S110
KEGG pathway vap03018
Organism: Variovorax paradoxus S110 (Prokaryotes > Bacteria > Betaproteobacteria > Variovorax)
Projected from a reference pathway through KEGG orthologs, so not all of it need apply to this organism.
Class: Genetic Information Processing > Folding, sorting and degradation

The correct processing, quality control and turnover of cellular RNA molecules are critical to many aspects in the expression of genetic information. In eukaryotes, two major pathways of mRNA decay exist and both pathways are initiated by poly(A) shortening of the mRNA. In the 5' to 3' pathway, this is followed by decapping which then permits the 5' to 3' exonucleolytic degradation of transcripts. In the 3' to 5' pathway, the exosome, a large multisubunit complex, plays a key role. The exosome exists in archaeal cells, too. In bacteria, endoribonuclease E, a key enzyme involved in RNA decay and processing, organizes a protein complex called degradosome. RNase E or R interacts with the phosphate-dependent exoribonuclease polynucleotide phosphorylase, DEAD-box helicases, and additional factors in the RNA-degrading complex.

## Genes
* Vapar_4213: NUDIX hydrolase [K08311; EC 3.6.1.-]
* Vapar_1378: ribonuclease, Rne/Rng family [K08300; EC 3.1.26.12]
* Vapar_3446: enolase [K01689; EC 4.2.1.11]
* Vapar_3514: Polyribonucleotide nucleotidyltransferase [K00962; EC 2.7.7.8]
* Vapar_3682: DEAD/DEAH box helicase domain protein [K11927; EC 5.6.2.7]
* Vapar_0322: DEAD/DEAH box helicase domain protein [K11927; EC 5.6.2.7]
* Vapar_3878: DEAD/DEAH box helicase domain protein [K11927; EC 5.6.2.7]
* Vapar_6295: ATP-dependent DNA helicase, RecQ family [K03654; EC 5.6.2.4]
* Vapar_0153: ATP-dependent DNA helicase RecQ [K03654; EC 5.6.2.4]
* Vapar_2322: transcription termination factor Rho [K03628]
* Vapar_1712: chaperone protein DnaK [K04043]
* Vapar_1118: chaperonin GroEL [K04077; EC 5.6.1.7]
* Vapar_2192: RNA chaperone Hfq [K03666]
* Vapar_2306: Polyphosphate kinase [K00937; EC 2.7.4.1]
* Vapar_4019: protein of unknown function DUF344 [K22468; EC 2.7.4.34]
* Vapar_1467: poly(A) polymerase [K00970; EC 2.7.7.19]
